AGORA2 Streptococcus pneumoniae 2070109: Nucleotide interconversion
Organism: Streptococcus pneumoniae 2070109
51 reactions and 22 genes.

reaction | equation | compartment | EC | gene rule | PMID
Adenylate Kinase | AMP + ATP ⇌ 2 ADP | cytosol | 2.7.4.3 | 914132.3.211_17.peg | -
adenylate kinase (Inorganic triphosphate) | AMP + triphosphate(5-) ⇌ ADP + Diphosphate | cytosol | 2.7.4.3 | AMCSP04_RS04165 | -
Adentylate Kinase (GTP) | AMP + GTP ⇌ ADP + GDP | cytosol | 2.7.4.10, 2.7.4.4 | 914132.3.211_17.peg | -
Adenylate Cyclase | ATP → 3,5-cyclic AMP(1-) + Diphosphate | cytosol | 4.6.1.1 | AMCSP04_RS08050 or AMCSP04_RS08050 | -
ADPribose Diphosphatase | ADPribose + H2O → AMP + 2 H+ + alpha-D-Ribose 5-phosphate | cytosol | 3.6.1.13 | AMCSP04_RS07650 | -
3, 5-Bisphosphate Nucleotidase | H2O + adenosine 3,5-bismonophosphate(4-) → AMP + phosphate | cytosol | 3.1.3.7, 3.1.3.97 | - | -
ATPcytidine 5-Phosphotransferase | ATP + Cytidine → ADP + CMP + H+ | cytosol | 2.7.1.213, 2.7.1.48 | AMCSP04_RS09015 | -
cytidine kinase (GTP) | Cytidine + GTP → CMP + GDP + H+ | cytosol | 2.7.1.213, 2.7.1.48 | AMCSP04_RS09015 | -
Cytidylate Kinase (CMP) | ATP + CMP ⇌ ADP + CDP | cytosol | 2.7.4.14, 2.7.4.25 | - | -
adenylate kinase (CTP) | AMP + CTP ⇌ ADP + CDP | cytosol | - | 914132.3.211_17.peg | -
Nucleoside-Diphosphate Kinase (ATP:CDP) | ATP + CDP ⇌ ADP + CTP | cytosol | 2.7.4.6 | AMCSP04_RS11500 | -
ribonucleoside-triphosphate reductase (CTP) | CTP + Reduced thioredoxin → dCTP + H2O + Oxidized thioredoxin | cytosol | 1.17.4.2 | AMCSP04_RS04030 | -
adenylate kinase (dCTP) | AMP + dCTP ⇌ ADP + dCDP | cytosol | - | 914132.3.211_17.peg | -
Nucleoside-Diphosphate Kinase (ATP:dCDP) | ATP + dCDP ⇌ ADP + dCTP | cytosol | 2.7.4.6 | AMCSP04_RS11500 | -
Ribonucleoside-Diphosphate Reductase (CDP) | CDP + Reduced thioredoxin → dCDP + H2O + Oxidized thioredoxin | cytosol | 1.17.4.1 | AMCSP04_RS03890 and AMCSP04_RS08895 and AMCSP04_RS08900 | -
Deoxyguanylate Kinase (dGMP:ATP) | ATP + dGMP ⇌ ADP + dGDP | cytosol | 2.7.4.12, 2.7.4.13, 2.7.4.8 | AMCSP04_RS10595 | -
adenylate kinase (dGTP) | AMP + dGTP ⇌ ADP + dGDP | cytosol | - | 914132.3.211_17.peg | -
Nucleoside-Diphosphate Kinase (ATP:dGDP) | ATP + dGDP ⇌ ADP + dGTP | cytosol | 2.7.4.6 | AMCSP04_RS11500 | -
Deoxyuridine Kinase (ATP:Deoxyuridine) | ATP + Deoxyuridine → ADP + dUMP + H+ | cytosol | 2.7.1.145, 2.7.1.21 | AMCSP04_RS07825 | -
Thymidylate Synthase | dUMP + 5,10-Methylenetetrahydrofolate → 7,8-Dihydrofolate + dTMP | cytosol | 2.1.1.45 | 914132.3.614_20.peg | -
DTMP Kinase | ATP + dTMP → ADP + dTDP | cytosol | 2.7.4.12, 2.7.4.13, 2.7.4.9 | AMCSP04_RS07365 | -
adenylate kinase (dTTP) | AMP + dTTP ⇌ ADP + dTDP | cytosol | - | 914132.3.211_17.peg | -
Nucleoside-Diphosphate Kinase (ATP:dTDP) | ATP + dTDP ⇌ ADP + dTTP | cytosol | 2.7.4.6 | AMCSP04_RS11500 | -
Deoxyuridine Phosphorylase | Deoxyuridine + phosphate ⇌ 2-Deoxy-D-ribose 1-phosphate + uracil | cytosol | 2.4.2.1, 2.4.2.2, 2.4.2.3, 2.4.2.4 | AMCSP04_RS06860 or AMCSP04_RS06850 | -
Nucleoside-Diphosphate Kinase (ATP:GDP) | ATP + GDP ⇌ ADP + GTP | cytosol | 2.7.4.6 | AMCSP04_RS11500 | -
Nucleoside-Diphosphate Kinase (ATP:UDP) | ATP + UDP ⇌ ADP + UTP | cytosol | 2.7.4.6 | 914132.3.1788_16.peg | -
CTP Synthase (NH3) | ATP + Ammonium + UTP → ADP + CTP + 2 H+ + phosphate | cytosol | 6.3.4.2 | AMCSP04_RS05225 | -
UTPcytidine 5-phosphotransferase | Cytidine + UTP → CMP + H+ + UDP | cytosol | 2.7.1.48 | AMCSP04_RS09015 | -
ribonucleoside-triphosphate reductase (UTP) | Reduced thioredoxin + UTP → dUTP + H2O + Oxidized thioredoxin | cytosol | 1.17.4.2 | AMCSP04_RS04030 | -
adenylate kinase (dUTP) | AMP + dUTP ⇌ ADP + dUDP | cytosol | - | 914132.3.211_17.peg | -
Nucleoside-Diphosphate Kinase (ATP:dUDP) | ATP + dUDP ⇌ ADP + dUTP | cytosol | 2.7.4.6 | AMCSP04_RS11500 | -
Uridine triphosphate:AMP phosphotransferase | AMP + UTP ⇌ ADP + UDP | cytosol | 2.7.4.10 | 914132.3.211_17.peg | -
Nucleoside-Diphosphate Kinase (ATP:IDP) | ATP + IDP(3-) ⇌ ADP + ITP(3-) | cytosol | 2.7.4.6 | AMCSP04_RS11500 | -
Purine-Nucleoside Phosphorylase (Adenosine) | Adenosine + phosphate ⇌ Adenine + alpha-D-Ribose 1-phosphate | cytosol | 2.4.2.1 | AMCSP04_RS06850 or AMCSP04_RS06860 | -
Purine-Nucleoside Phosphorylase (Xanthosine) | phosphate + xanthosine ⇌ alpha-D-Ribose 1-phosphate + Xanthine | cytosol | 2.4.2.-, 2.4.2.1 | AMCSP04_RS06860 or AMCSP04_RS06850 | -
Ribonucleoside-Diphosphate Reductase (ADP) | ADP + Reduced thioredoxin → dADP + H2O + Oxidized thioredoxin | cytosol | 1.17.4.1 | AMCSP04_RS08900 and AMCSP04_RS08895 and AMCSP04_RS03890 | -
adenylate kinase (dATP) | AMP + dATP ⇌ ADP + dADP | cytosol | - | 914132.3.211_17.peg | -
guanylate kinase (GMPdATP) | dATP + GMP ⇌ dADP + GDP | cytosol | 2.7.4.8 | AMCSP04_RS10595 | -
Nucleoside-Diphosphate Kinase (ATP:dADP) | ATP + dADP ⇌ ADP + dATP | cytosol | 2.7.4.6 | AMCSP04_RS11500 | -
ATP:AMP Phosphotransferase Ec:2.7.4.11 | ATP + dAMP(2-) ⇌ ADP + dADP | cytosol | 2.7.4.11 | AMCSP04_RS04165 | -
Ribonucleoside-Diphosphate Reductase (GDP) | GDP + Reduced thioredoxin → dGDP + H2O + Oxidized thioredoxin | cytosol | 1.17.4.1 | AMCSP04_RS08900 and AMCSP04_RS08895 and AMCSP04_RS03890 | -
Ribonucleoside-Diphosphate Reductase (UDP) | Reduced thioredoxin + UDP → dUDP + H2O + Oxidized thioredoxin | cytosol | 1.17.4.1 | AMCSP04_RS03890 and AMCSP04_RS08895 and AMCSP04_RS08900 | -
ribonucleoside-triphosphate reductase (ATP) | ATP + Reduced thioredoxin → dATP + H2O + Oxidized thioredoxin | cytosol | 1.17.4.2 | AMCSP04_RS04030 | -
ribonucleoside-triphosphate reductase (GTP) | GTP + Reduced thioredoxin → dGTP + H2O + Oxidized thioredoxin | cytosol | 1.17.4.2 | AMCSP04_RS04030 | -
Thymidine Kinase (ATP:Thymidine) | ATP + Thymidine → ADP + dTMP + H+ | cytosol | 2.7.1.145, 2.7.1.21 | AMCSP04_RS07825 | -
UMP Kinase | ATP + UMP ⇌ ADP + UDP | cytosol | 2.7.4.14, 2.7.4.22, 2.7.4.4 | - | -
Adenylosuccinate Synthase | L-aspartate + GTP + IMP → N6-(1,2-Dicarboxyethyl)-AMP + GDP + 2 H+ + phosphate | cytosol | 6.3.4.4 | 914132.3.4.peg | -
Guanylate Kinase (GMP:ATP) | ATP + GMP ⇌ ADP + GDP | cytosol | 2.7.4.8 | AMCSP04_RS10595 | -
GMP Reductase | GMP + 2 H+ + NADPH → IMP + NADP+ + Ammonium | cytosol | 1.7.1.7 | 914132.3.1300.peg | -
IMP Dehydrogenase | H2O + IMP + NAD+ → H+ + NADH + Xanthosine 5-phosphate | cytosol | 1.1.1.205 | 914132.3.785_19.peg | -
GMP Synthase | ATP + L-glutamine + H2O + Xanthosine 5-phosphate → AMP + L-glutamate + GMP + 2 H+ + Diphosphate | cytosol | 6.3.5.2 | 914132.3.2069_17.peg | -

Genes: 914132.3.211_17.peg, AMCSP04_RS04165, AMCSP04_RS08050, AMCSP04_RS07650, 914132.3.4.peg, AMCSP04_RS05225, AMCSP04_RS09015, AMCSP04_RS10595, AMCSP04_RS07365, AMCSP04_RS07825, AMCSP04_RS06860, AMCSP04_RS06850, 914132.3.1300.peg, 914132.3.2069_17.peg, 914132.3.785_19.peg, AMCSP04_RS11500, 914132.3.1788_16.peg, AMCSP04_RS08900, AMCSP04_RS08895, AMCSP04_RS03890, AMCSP04_RS04030, 914132.3.614_20.peg